iThom (maureencarey/paradigm): Peptide metabolism
Organism: an organism or community that the file does not name
15 reactions.
The model file names no subsystems; reactions are grouped by the subsystem or pathway that their identifiers have in BiGG, VMH, KEGG or MetaCyc, so a group may be only a fragment of its pathway.

- Glutaminyl-Tyrosyl-Leucine + 2 H2O -> L-Glutamine + L-Leucine + L-Tyrosine in the cytoplasm. Metabolism (Formation/Degradation) of GlntyrLeu, no gene assigned.
- 2 H2O + Histidyl-Lysyl-Valine -> L_Histidine + L-Lysine + L-Valine in the cytoplasm. Metabolism (Formation/Degradation) of HisLysVal, no gene assigned.
- Arginyl-Seryl-Serine + 2 H2O -> L-Arginine + 2 L-Serine in the cytoplasm. Metabolism (Formation/Degradation) of ArgSerSer, no gene assigned.
- 2 H2O + Lysyl-Lysyl-Lysine -> 3 L-Lysine in the cytoplasm. Metabolism (Formation/Degradation) of LysLysLys, no gene assigned.
- 2 H2O + Valyl-Leucyl-Phenylalanine -> L-Leucine + L-Phenylalanine + L-Valine in the cytoplasm. Metabolism (Formation/Degradation) of ValLeuPhe, no gene assigned.
- 2 H2O + Threonyl-Threonyl-Arginine -> L-Arginine + 2 L-Threonine in the cytoplasm. Metabolism (Formation/Degradation) of ThrThrArg, no gene assigned.
- 2 H2O + Lysyl-Tyrosyl-Isoleucine -> L-Isoleucine + L-Lysine + L-Tyrosine in the cytoplasm. Metabolism (Formation/Degradation) of LystyrIle, no gene assigned.
- Glutaminyl-Asparaginyl-Glutamine + 2 H2O -> L-Asparagine + 2 L-Glutamine in the cytoplasm. Metabolism (Formation/Degradation) of GlnAsnGln, no gene assigned.
- 2 H2O + Seryl-Lysyl-Histidine -> L_Histidine + L-Lysine + L-Serine in the cytoplasm. Metabolism (Formation/Degradation) of SerLysHis, no gene assigned.
- Cystyl-Leucyl-Threonine + 2 H2O -> L-Cysteine + L-Leucine + L-Threonine in the cytoplasm. Metabolism (Formation/Degradation) of CysLeuThr, no gene assigned.
- 2 H2O + Leucyl-Leucyl-Tryptophan -> 2 L-Leucine + L-Tryptophan in the cytoplasm. Metabolism (Formation/Degradation) of LeuLeuTrp, no gene assigned.
- 2 H2O + Histidyl-Lysyl-Isoleucine -> L_Histidine + L-Isoleucine + L-Lysine in the cytoplasm. Metabolism (Formation/Degradation) of HisLysIle, no gene assigned.
- 2 H2O + Isoleucyl-Asparaginyl-Histidine -> L-Asparagine + L_Histidine + L-Isoleucine in the cytoplasm. Metabolism (Formation/Degradation) of IleAsnHis, no gene assigned.
- 2 H2O + Methionyl-Methionyl-Isoleucine -> L-Isoleucine + 2 L-Methionine in the cytoplasm. Metabolism (Formation/Degradation) of MetMetIle, no gene assigned.
- 2 H2O + Isolecyl-Seryl-Arginine -> L-Arginine + L-Isoleucine + L-Serine in the cytoplasm. Metabolism (Formation/Degradation) of IleSerArg, no gene assigned.